PS_utrecht_gapfilled_RCH2-itaconate (NJPBioInfoProjects/bf768_final_project_psimiae_database): Streptomycin biosynthesis
Organism: an organism or community that the file does not name
4 reactions and 1 gene.
The model file names no subsystems; reactions are grouped by the subsystem or pathway that their identifiers have in BiGG, VMH, KEGG or MetaCyc, so a group may be only a fragment of its pathway.

reaction | equation | compartment | EC | gene rule | PMID
dTTP:alpha-D-glucose-1-phosphate thymidylyltransferase | TTP + Glucose-1-phosphate => dTDPglucose + PPi | cytosol | 2.7.7.24 | - | -
dTDPglucose 4,6-hydro-lyase | dTDPglucose => H2O + dTDP-4-oxo-6-deoxy-D-glucose | cytosol | 4.2.1.46 | PS417_01330 | -
dTDP-4-dehydro-6-deoxy-D-glucose 3,5-epimerase | dTDP-4-oxo-6-deoxy-D-glucose => dTDP-4-oxo-L-rhamnose | cytosol | 5.1.3.13 | - | -
dTDP-6-deoxy-L-mannose:NADP+ 4-oxidoreductase | dTDP-4-oxo-L-rhamnose + NADPH + H+ => dTDP-rhamnose + NADP | cytosol | 1.1.1.133 | - | -